One subsystem of Genome-scale model of Yarrowia lipolytica W29 (yhong075-sketch/iyali26_gem), a genome-scale metabolic model of Yarrowia lipolytica: 3 reactions and 3 genes.

1. 2-oxoadipate dehydrogenase, EC 1.3.8.6
   NAD + CoA + 2-oxoadipic acid + 2 H+_p+1 => NADH + CO2 + glutaryl-CoA  (mitochondria)
   Genes: COBRAProtein984

2. crotonyl-CoA hydratase, EC 4.2.1.17
   H2O + crotonoyl-CoA <=> (S)-3-hydroxybutanoyl-CoA  (mitochondria)
   Genes: YALI1_B14044g

3. (S)-3-Hydroxybutanoyl-CoA oxidoreductase, EC 1.1.1.35, 1.1.1.211, 1.1.1.178
   NAD + (S)-3-hydroxybutanoyl-CoA => NADH + acetoacetyl-CoA  (mitochondria)
   Genes: YALI1_C12024g

Genes: COBRAProtein984, YALI1_B14044g, YALI1_C12024g

Subsystem: Lysine degradation